One subsystem of metaCycRxns (SysBioChalmers/RAVEN), a genome-scale metabolic model of an organism or community that the file does not name: 5 reactions.

1. S-adenosyl-L-methionine:emodin 8-O-methyltransferase, EC 2.1.1.283
   Emodin + S-Adenosyl-L-methionine => S-Adenosyl-homocysteine + H+ + Questin
   Evidence: PMID 1444712

2. questin,NADPH:oxygen oxidoreductase (hydroxylating,, EC 1.14.13.43
   NADPH + O2 + Questin => Demethylsulochrin + NADP

3. desmethylsulochrin O-methyltransferase
   Demethylsulochrin + S-Adenosyl-L-methionine => S-Adenosyl-homocysteine + Sulochrin
   Evidence: PMID 7665560

4. sulochrin chloroperoxidase
   2 Cl- + 2 H2O2 + H+ + Sulochrin => 4,6-dichloro-2-[4-hydroxy-2-methoxy-6-(methoxycarbonyl)benzoyl]-5-methylbenzene-1,3-bis(olate) + 4 H2O
   Evidence: PMID 7665560

5. RXN-13553
   4,6-dichloro-2-[4-hydroxy-2-methoxy-6-(methoxycarbonyl)benzoyl]-5-methylbenzene-1,3-bis(olate) + A(H2) + O2 + 2 H+ => an oxidized electron carrier + (+)-geodin + 2 H2O
   Evidence: PMID 7665560

Subsystem: geodin biosynthesis